Alternate Carbon and Nitrogen source, Amines and Polyamines Metabolism in an organism or community that the file does not name
Subsystem of 1350 (emmaatlls/git_repository_emma), a genome-scale metabolic model of an organism or community that the file does not name. It holds 4 reactions and 2 genes.
The model file names no subsystems; reactions are grouped by the subsystem or pathway that their identifiers have in BiGG, VMH, KEGG or MetaCyc, so a group may be only a fragment of its pathway.

reaction | equation | compartment | EC | gene rule | PMID
CHOLSH: CHOLINE-SULFATASE-RXN | Choline sulfate + H2O → Choline + H+ + Sulfate | cytosol | 3.1.6.6 | PHODBB_01662 | -
CREAT: Creatinase | Creatine cytosol + H2O → Sarcosine + Urea | cytosol | - | - | -
GGGABADxr: Gamma glutamyl gamma aminobutyric acid dehydrogenase | Gamma-glutamyl-gamma-butyraldehyde + H2O + NAD+ ⇌ Gamma-glutamyl-gamma aminobutyric acid + 2 H+ + NADH | cytosol | - | - | -
PTRCTA2: Putrescine Transaminase  pyruvate | Putrescine + Pyruvate → 4-Aminobutanal + L-Alanine | cytosol | - | PHODBB_03218 | -

Genes: PHODBB_01662, PHODBB_03218